One subsystem of AGORA2 Streptococcus agalactiae BSU167, a genome-scale metabolic model of Streptococcus agalactiae BSU167, version 2.01: 174 reactions and 3 genes.

1. 1-hydroxy S-ibuprofen beta-glucuronidase
   1-hydroxy S-ibuprofen-glucuronide + H2O → 1-hydroxy S-ibuprofen + D-glucuronate + H+  (cytosol)
   Genes: 1154834.3.741_56.peg

2. 1-OH-midazolam-glucuronide beta-glucuronidase
   1-OH-midazolam-glucuronide + H2O → 1-OH-midazolam + D-glucuronate  (cytosol)
   Genes: 1154834.3.741_56.peg

3. 2-hydroxy-atorvastatin-acyl-glucuronide beta-glucuronidase
   2-hydroxy-atorvastatin-acyl-glucuronide + H2O → 2-hydroxy-atorvastatin-acid / ortho-hydroxy-atorvastatin acid + D-glucuronate + H+  (cytosol)
   Genes: 1154834.3.741_56.peg

4. 2-hydroxy-atorvastatin-lactone-glucuronide beta-glucuronidase
   2-hydroxy-atorvastatin-lactone-glucuronide + H2O → 2-hydroxy-atorvastatin-lactone / ortho-hydroxy-atorvastatin lactone + D-glucuronate  (cytosol)
   Genes: 1154834.3.741_56.peg

5. 2-hydroxy-S-ibuprofen beta-glucuronidase
   2-hydroxy S-ibuprofen-glucuronide + H2O → 2-hydroxy-S-ibuprofen + D-glucuronate + H+  (cytosol)
   Genes: 1154834.3.741_56.peg

6. 2-Hydroxy Carbamazepine Glucuronide beta-glucuronidase
   2-Hydroxy Carbamazepine Glucuronide + H2O → 2-Hydroxycarbamazepine + D-glucuronate  (cytosol)
   Genes: 1154834.3.741_56.peg

7. 2-Hydroxymetronidazole Glucuronide beta-glucuronidase
   2-Hydroxymetronidazole Glucuronide + H2O → 2-Hydroxymetronidazole + D-glucuronate  (cytosol)
   Genes: 1154834.3.741_56.peg

8. 3-hydroxy S-ibuprofen beta-glucuronidase
   3-hydroxy S-ibuprofen-glucuronide + H2O → 3-hydroxy S-ibuprofen + D-glucuronate + H+  (cytosol)
   Genes: 1154834.3.741_56.peg

9. 3-Hydroxy Carbamazepine Glucuronide beta-glucuronidase
   3-Hydroxy Carbamazepine Glucuronide + H2O → 3-Hydroxycarbamazepine + D-glucuronate  (cytosol)
   Genes: 1154834.3.741_56.peg

10. 3-Hydroxydesloratadine Glucuronide beta-glucuronidase
   3-Hydroxydesloratadine Glucuronide + H2O → 3-Hydroxydesloratadine + D-glucuronate  (cytosol)
   Genes: 1154834.3.741_56.peg

11. 3-Hydroxy N-Desethylamiodarone Glucuronide (3-Hydroxy_MDEA_Glc) (M15) beta-glucuronidase
   3-Hydroxy N-Desethylamiodarone Glucuronide (3-Hydroxy_MDEA_Glc) (M15) + H2O → 3-Hydroxy N-Desethylamiodarone (3-Hydroxy_MDEA) (M8) + D-glucuronate  (cytosol)
   Genes: 1154834.3.741_56.peg

12. 3-Hydroxymorphinan O-Glucuronide beta-glucuronidase
   3-Hydroxymorphinan O-Glucuronide + H2O → 3-Hydroxymorphinan + D-glucuronate  (cytosol)
   Genes: 1154834.3.741_56.peg

13. 4-Dehydroxytempol 1-O-Glucuronide beta-glucuronidase
   4-Dehydroxytempol 1-O-Glucuronide + H2O → 4-Dehydroxytempol + D-glucuronate + H+  (cytosol)
   Genes: 1154834.3.741_56.peg

14. 4-OH-midazolam-glucuronide beta-glucuronidase
   4-OH-midazolam-glucuronide + H2O → 4-OH-midazolam + D-glucuronate  (cytosol)
   Genes: 1154834.3.741_56.peg

15. 4-Hydroxydiclofenac Glucuronide beta-glucuronidase
   4-Hydroxydiclofenac Glucuronide + H2O → 4-Hydroxydiclofenac + D-glucuronate + H+  (cytosol)
   Genes: 1154834.3.741_56.peg

16. 4-Hydroxybenzyl Ketoprofen Glucuronide beta-glucuronidase
   4-Hydroxybenzyl Ketoprofen Glucuronide + H2O → 4-Hydroxybenzyl Ketoprofen + D-glucuronate + H+  (cytosol)
   Genes: 1154834.3.741_56.peg

17. 4-Hydroxy Levamisole Glucuronide beta-glucuronidase
   4-Hydroxy Levamisole Glucuronide + H2O → 4-Hydroxy Levamisole (M1) + D-glucuronate  (cytosol)
   Genes: 1154834.3.741_56.peg

18. 4-Hydroxymethamphetamine Glucuronide beta-glucuronidase
   4-Hydroxymethamphetamine Glucuronide + H2O → 4-Hydroxymethamphetamine + D-glucuronate + H+  (cytosol)
   Genes: 1154834.3.741_56.peg

19. 4-Hydroxypropranolol Glucuronide beta-glucuronidase
   4-Hydroxypropranolol Glucuronide + H2O → 4-Hydroxypropanolol + D-glucuronate  (cytosol)
   Genes: 1154834.3.741_56.peg

20. 4-Hydroxy Triazolam Glucuronide beta-glucuronidase
   4-Hydroxy Triazolam Glucuronide + H2O → 4-Hydroxytriazolam + D-glucuronate  (cytosol)
   Genes: 1154834.3.741_56.peg

21. 4-Hydroxyvoriconazole Glucuronide beta-glucuronidase
   4-Hydroxyvoriconazole Glucuronide + H2O → 4-Hydroxyvoriconazole + D-glucuronate + H+  (cytosol)
   Genes: 1154834.3.741_56.peg

22. 5-hydroxy-fluvastatin-glucuronide beta-glucuronidase
   5-hydroxy-fluvastatin-glucuronide + H2O → 5-hydroxy-fluvastatin + D-glucuronate  (cytosol)
   Genes: 1154834.3.741_56.peg

23. 5-Hydroxy-Sulfapyridine-O-Glucuronide beta-glucuronidase
   5-Hydroxy-Sulfapyridine-O-Glucuronide + H2O → 5-Hydroxy-Sulfapyridine + D-glucuronate + H+  (cytosol)
   Genes: 1154834.3.741_56.peg

24. 6-beta-OH-gliclazide-glucuronide beta-glucuronidase
   6-beta-OH-gliclazide-glucuronide + H2O → 6-beta-OH-gliclazide + D-glucuronate  (cytosol)
   Genes: 1154834.3.741_56.peg

25. 6-hydroxy-fluvastatin-glucuronide beta-glucuronidase
   6-hydroxy-fluvastatin-glucuronide + H2O → 6-hydroxy-fluvastatin + D-glucuronate  (cytosol)
   Genes: 1154834.3.741_56.peg

26. 7-beta-OH-gliclazide beta-glucuronidase
   7-beta-OH-gliclazide-glucuronide + H2O → 7-beta-OH-gliclazide + D-glucuronate  (cytosol)
   Genes: 1154834.3.741_56.peg

27. 7-hydroxy-Efavirenz Glucuronide beta-glucuronidase
   7-hydroxy-Efavirenz Glucuronide + H2O → 7-hydroxy-Efavirenz + D-glucuronate + H+  (cytosol)
   Genes: 1154834.3.741_56.peg

28. 8 14-Dihydroxyefavirenz Glucuronide beta-glucuronidase
   8,14-Dihydroxyefavirenz Glucuronide + H2O → 8,14-Dihydroxyefavirenz + D-glucuronate + H+  (cytosol)
   Genes: 1154834.3.741_56.peg

29. 8-hydroxy-Efavirenz Glucuronide beta-glucuronidase
   8-hydroxy-Efavirenz Glucuronide + H2O → 8-hydroxy-Efavirenz + D-glucuronate + H+  (cytosol)
   Genes: 1154834.3.741_56.peg

30. Acetaminophen glucuronide beta-glucuronidase
   Acetaminophen glucuronide + H2O → acetaminophen/ paracetamol + D-glucuronate  (cytosol)
   Genes: 1154834.3.741_56.peg

31. Acetaminophen Glucuronide beta-glucuronidase
   Acetaminophen Glucuronide + H2O → acetaminophen/ paracetamol + D-glucuronate  (cytosol)
   Genes: 1154834.3.741_56.peg

32. Acetyl 4-Aminobenzoylglycine Glucuronide beta-glucuronidase
   Acetyl 4-Aminobenzoylglycine Glucuronide + H2O → Acetyl 4-Aminobenzoylglycine + D-glucuronate  (cytosol)
   Genes: 1154834.3.741_56.peg

33. 4-Hydroxyalprazolam Glucuronide beta-glucuronidase
   4-Hydroxyalprazolam Glucuronide + H2O → 4-Hydroxyalprazolam + D-glucuronate  (cytosol)
   Genes: 1154834.3.741_56.peg

34. Alpha-Hydroxyalprazolam Glucuronide beta-glucuronidase
   Alpha-Hydroxyalprazolam Glucuronide + H2O → Alpha-Hydroxyalprazolam + D-glucuronate  (cytosol)
   Genes: 1154834.3.741_56.peg

35. Desmethylalfentanil Glucuronide (AM14 Glucuronide) beta-glucuronidase
   Desmethylalfentanil Glucuronide (AM14 Glucuronide) + H2O → Desmethylalfentanil (AM14) + D-glucuronate + H+  (cytosol)
   Genes: 1154834.3.741_56.peg

36. AM1c-glucuronide (cyclosporine) beta-glucuronidase
   AM1c-glucuronide (cyclosporine) + H2O → AM1c (cyclosporine) + D-glucuronate  (cytosol)
   Genes: 1154834.3.741_56.peg

37. N-(4-Hydroxyphenyl)Propanamide Glucuronide (AM5 Glucuronide) beta-glucuronidase
   N-(4-Hydroxyphenyl)Propanamide Glucuronide (AM5 Glucuronide) + H2O → N-(4-Hydroxyphenyl)Propanamide (AM5) + D-glucuronate + H+  (cytosol)
   Genes: 1154834.3.741_56.peg

38. Desmethylnoralfentanil Glucuronide (AM6 Glucuronide) beta-glucuronidase
   Desmethylnoralfentanil Glucuronide (AM6 Glucuronide) + H2O → Desmethylnoralfentanil (AM6) + D-glucuronate + H+  (cytosol)
   Genes: 1154834.3.741_56.peg

39. Carboxylamiodarone Glucuronide (M19) beta-glucuronidase
   Carboxylamiodarone Glucuronide (M19) + H2O → Carboxylamiodarone (M12) + D-glucuronate + H+  (cytosol)
   Genes: 1154834.3.741_56.peg

40. Amiodarone Glucuronide (M16) beta-glucuronidase
   Amiodarone Glucuronide (M16) + H2O → Amiodarone + D-glucuronate + H+  (cytosol)
   Genes: 1154834.3.741_56.peg

41. Amantadine M6 Glucuronide beta-glucuronidase
   Amantadine M6 Glucuronide + H2O → Oxidation Product Of M3 M6 + D-glucuronate  (cytosol)
   Genes: 1154834.3.741_56.peg

42. 4-Aminobenzoylglycine Glucuronide beta-glucuronidase
   4-Aminobenzoylglycine Glucuronide + H2O → 4-Aminobenzoylglycine + D-glucuronate  (cytosol)
   Genes: 1154834.3.741_56.peg

43. atorvastatin-acyl-glucuronide / G2 beta-glucuronidase
   atorvastatin-acyl-glucuronide / G2 → atorvastatin-lactone + D-glucuronate  (cytosol)
   Genes: 1154834.3.741_56.peg

44. atorvastatin-ether-glucuronide -G1 beta-glucuronidase
   atorvastatin-ether-glucuronide -G1 + 2 H2O → atorvastatin-acid + 2 D-glucuronate  (cytosol)
   Genes: 1154834.3.741_56.peg

45. atorvastatin-lactone-ether-glucuronide / G3 beta-glucuronidase
   atorvastatin-lactone-ether-glucuronide / G3 + H2O → atorvastatin-lactone + D-glucuronate  (cytosol)
   Genes: 1154834.3.741_56.peg

46. Bis-(P-Hydroxy-Phenyl)-Pyridyl-2-Methane Glucuronide beta-glucuronidase
   Bis-(P-Hydroxy-Phenyl)-Pyridyl-2-Methane Glucuronide + H2O → (Bis-(P-Hydroxyphenyl)-Pyridyl-2-Methane + D-glucuronate + H+  (cytosol)
   Genes: 1154834.3.741_56.peg

47. BILR M10 beta-glucuronidase
   BILR M10 + H2O → BILR 355 + D-glucuronate + H+  (cytosol)
   Genes: 1154834.3.741_56.peg

48. BILR M12 beta-glucuronidase
   BILR M12 + H2O → BILR M7 + D-glucuronate + H+  (cytosol)
   Genes: 1154834.3.741_56.peg

49. BILR M15 beta-glucuronidase
   BILR M15 + H2O → BILR M14 + D-glucuronate + H+  (cytosol)
   Genes: 1154834.3.741_56.peg

50. BILR M16 beta-glucuronidase
   BILR M16 + H2O → BILR 355 + D-glucuronate + H+  (cytosol)
   Genes: 1154834.3.741_56.peg

51. Bosentan Glucuronide beta-glucuronidase
   Bosentan Glucuronide + H2O → Bosentan + D-glucuronate + H+  (cytosol)
   Genes: 1154834.3.741_56.peg

52. Benzoic Acid Glucuronide beta-glucuronidase
   Benzoic Acid Glucuronide + H2O → benzoate + D-glucuronate + H+  (cytosol)
   Genes: 1154834.3.741_56.peg

53. S-carboxy ibuprofen beta-glucuronidase
   S-carboxy ibuprofen glucuronide + H2O → S-carboxy ibuprofen + D-glucuronate + H+  (cytosol)
   Genes: 1154834.3.741_56.peg

54. Carbamazepine Glucuronide beta-glucuronidase
   Carbamazepine Glucuronide + H2O → Carbamazepine + D-glucuronate  (cytosol)
   Genes: 1154834.3.741_56.peg

55. CD6168 Glucuronide beta-glucuronidase
   CD6168 Glucuronide + H2O → CD6168 + D-glucuronate + 2 H+  (cytosol)
   Genes: 1154834.3.741_56.peg

56. Chloramphenicol 3-Glucuronide beta-glucuronidase
   Chloramphenicol 3-Glucuronide + H2O → Chloramphenicol + D-glucuronate  (cytosol)
   Genes: 1154834.3.741_56.peg

57. Chloramphenicol Microbiota nitroreduction
   Chloramphenicol + H+ + NADPH ⇌ H2O + NADP+ + Nitrosochloramphenicol  (cytosol)
   Genes: 1154834.3.1990.peg

58. Carboxycelecoxib Glucuronide beta-glucuronidase
   Carboxycelecoxib Glucuronide + H2O → Carboxycelecoxib + D-glucuronate + H+  (cytosol)
   Genes: 1154834.3.741_56.peg

59. Celecoxib Glucuronide beta-glucuronidase
   Celecoxib Glucuronide + H2O → Celecoxib + D-glucuronate  (cytosol)
   Genes: 1154834.3.741_56.peg

60. Clopidogrel Acyl-Beta-D-Glucuronide beta-glucuronidase
   Clopidogrel Acyl-Beta-D-Glucuronide + H2O → Clopidogrel Carboxylic Acid + D-glucuronate  (cytosol)
   Genes: 1154834.3.741_56.peg

61. cerivastatin-M1-glucuronide beta-glucuronidase
   cerivastatin-M1-glucuronide + H2O → cerivastatin-M1 + D-glucuronate  (cytosol)
   Genes: 1154834.3.741_56.peg

62. cerivastatin-M23-glucuronide beta-glucuronidase
   cerivastatin-M23-glucuronide + H2O → cerivastatin-M23 + D-glucuronate  (cytosol)
   Genes: 1154834.3.741_56.peg

63. Clonazepam Microbiota nitroreduction
   Clonazepam + 3 H+ + 3 NADPH ⇌ 7-Aminoclonazepam + 2 H2O + 3 NADP+  (cytosol)
   Genes: 1154834.3.1990.peg

64. Deaminated Amiodarone Glucuronide (M14) beta-glucuronidase
   Deaminated Amiodarone Glucuronide (M14) + H2O → Deaminated Amiodarone (M5) + D-glucuronate  (cytosol)
   Genes: 1154834.3.741_56.peg

65. Diclofenac Acyl Glucuronide beta-glucuronidase
   Diclofenac Acyl Glucuronide + H2O → Diclofenac + D-glucuronate + H+  (cytosol)
   Genes: 1154834.3.741_56.peg

66. Di-N-Desethylamiodarone Glucuronide Conjugate (DDEA_Glc) beta-glucuronidase
   Di-N-Desethylamiodarone Glucuronide Conjugate (DDEA_Glc) + H2O → Di-N-Desethylamiodarone (DDEA) + D-glucuronate  (cytosol)
   Genes: 1154834.3.741_56.peg

67. Desmethylastemozole Glucuronide beta-glucuronidase
   Desmethylastemozole Glucuronide + H2O → Desmethylastemizole + D-glucuronate  (cytosol)
   Genes: 1154834.3.741_56.peg

68. Cytidine Deaminase (Gemcitabine)
   Gemcitabine + H2O + H+ → 2,2-Difluorodeoxyuridine + Ammonium  (cytosol)
   Genes: 1154834.3.967.peg

69. Digoxin 16-Glucuronide beta-glucuronidase
   Digoxin 16-Glucuronide + H2O → Digoxin + D-glucuronate + H+  (cytosol)
   Genes: 1154834.3.741_56.peg

70. Deleobuvir Glucuronide beta-glucuronidase
   Deleobuvir Glucuronide + H2O → Deleobuvir + D-glucuronate + 2 H+  (cytosol)
   Genes: 1154834.3.741_56.peg

71. Donepezil Metabolite M11 beta-glucuronidase
   Donepezil Metabolite M11 + H2O → 6-O-Desmethyldonepezil + D-glucuronate  (cytosol)
   Genes: 1154834.3.741_56.peg

72. Donepezil Metabolite M12 beta-glucuronidase
   Donepezil Metabolite M12 + H2O → 5-O-Desmethyl Donepezil + D-glucuronate  (cytosol)
   Genes: 1154834.3.741_56.peg

73. Donepezil Metabolite M13 beta-glucuronidase
   Donepezil Metabolite M13 + H2O → Donepezil Metabolite M9 + D-glucuronate  (cytosol)
   Genes: 1154834.3.741_56.peg

74. Donepezil Metabolite M14 beta-glucuronidase
   Donepezil Metabolite M14 + H2O → Donepezil Metabolite M9 + D-glucuronate  (cytosol)
   Genes: 1154834.3.741_56.peg

75. Etravarine Dihydroxylated Glucuronide beta-glucuronidase
   Etravarine Dihydroxylated Glucuronide + H2O → Etravarine Dihydroxylated (M4, M5, M6) + D-glucuronate + H+  (cytosol)
   Genes: 1154834.3.741_56.peg

76. Dihydroxyvoriconazole Glucuronide beta-glucuronidase
   Dihydroxyvoriconazole Glucuronide + H2O → Dihydroxyvoriconazole + D-glucuronate + H+  (cytosol)
   Genes: 1154834.3.741_56.peg

77. Dextrorphan O-Glucuronide beta-glucuronidase
   Dextrorphan O-Glucuronide + H2O → Dextrorphan + D-glucuronate + H+  (cytosol)
   Genes: 1154834.3.741_56.peg

78. Efavirenz Glucuronide beta-glucuronidase
   Efavirenz Glucuronide + H2O → Efavirenz + D-glucuronate + H+  (cytosol)
   Genes: 1154834.3.741_56.peg

79. Eltrombopag Glucuronide (M2) beta-glucuronidase
   Eltrombopag Glucuronide (M2) + H2O → Eltrombopag + D-glucuronate + H+  (cytosol)
   Genes: 1154834.3.741_56.peg

80. Eltrombopag M4 (Glucuronide Conjugate) beta-glucuronidase
   Eltrombopag M4 (Glucuronide Conjugate) + H2O → D-glucuronate + H+ + Sb_Y (Intermediate Of M4)  (cytosol)
   Genes: 1154834.3.741_56.peg

81. Estradiol-17-glucuronide beta-glucuronidase
   17beta-estradiol 3-glucosiduronic acid + H2O → Estradiol c + D-glucuronate + H+  (cytosol)
   Genes: 1154834.3.741_56.peg

82. Estriol-16-glucuronide beta-glucuronidase
   16-Glucuronide-estriol + H2O → Estriol c + D-glucuronate + H+  (cytosol)
   Genes: 1154834.3.741_56.peg

83. Estrone-3-glucuronide beta-glucuronidase
   estrone 3-glucosiduronic acid + H2O → Estrone cytosol + D-glucuronate + H+  (cytosol)
   Genes: 1154834.3.741_56.peg

84. Ezetimibe Glucuronide beta-glucuronidase
   Ezetimibe Glucuronide + H2O → Ezetimibe + D-glucuronate  (cytosol)
   Genes: 1154834.3.741_56.peg

85. fluvstatin-glucuronide beta-glucuronidase
   fluvstatin-glucuronide + H2O → fluvastatin + D-glucuronate  (cytosol)
   Genes: 1154834.3.741_56.peg

86. des-isopropyl-dihydro-fluvastatin-tetranor-glucuronide beta-glucuronidase
   des-isopropyl-dihydro-fluvastatin-tetranor-glucuronide + H2O → des-isopropyl-dihydro-fluvastatin-tetranor + D-glucuronate  (cytosol)
   Genes: 1154834.3.741_56.peg

87. Galantamine Glucuronide beta-glucuronidase
   Galantamine Glucuronide + H2O → D-glucuronate + Galantamine  (cytosol)
   Genes: 1154834.3.741_56.peg

88. Gemfibrozil 1-O-Beta-Glucuronide beta-glucuronidase
   Gemfibrozil 1-O-Beta-Glucuronide + H2O → D-glucuronate + Gemfibrozil + H+  (cytosol)
   Genes: 1154834.3.741_56.peg

89. M3 Glucuronide beta-glucuronidase
   M3 Glucuronide + H2O → D-glucuronate + Gemfibrozil M3 (Benzoic Acid Metabolite) + H+  (cytosol)
   Genes: 1154834.3.741_56.peg

90. M2 Glucuronide beta-glucuronidase
   M2 Glucuronide + H2O → D-glucuronate + Gemfibrozil M2 (Benzyl Alcohol Metabolite) + H+  (cytosol)
   Genes: 1154834.3.741_56.peg

91. M1 Glucuronide beta-glucuronidase
   M1 Glucuronide + H2O → D-glucuronate + Gemfibrozil M1 (4-Ring Hydroxylated Metabolite) + H+  (cytosol)
   Genes: 1154834.3.741_56.peg

92. glucuronide-thiomethyl-acetaminophen conjugate beta-glucuronidase
   glucuronide-thiomethyl-acetaminophen conjugate + H2O → D-glucuronate + thiomethyl-conjugate-acetaminophen  (cytosol)
   Genes: 1154834.3.741_56.peg

93. Hesperetin 3 7-Diglucuronide beta-glucuronidase
   H2O + Hesperetin 3,7-Diglucuronide → D-glucuronate + Hesperetin 7-O-Glucuronide (Aglycone Of Hesperidin)  (cytosol)
   Genes: 1154834.3.741_56.peg

94. Hesperetin 7-O-Glucuronide (Aglycone Of Hesperidin) beta-glucuronidase
   H2O + Hesperetin 7-O-Glucuronide (Aglycone Of Hesperidin) → D-glucuronate + Hesperetin  (cytosol)
   Genes: 1154834.3.741_56.peg

95. Hesperetin 3 7-Diglucuronide beta-glucuronidase
   H2O + Hesperetin 3,7-Diglucuronide → D-glucuronate + Hesperetin 3-O-Glucuronide (Aglycone Of Hesperidin)  (cytosol)
   Genes: 1154834.3.741_56.peg

96. Hesperetin 3-O-Glucuronide (Aglycone Of Hesperidin) beta-glucuronidase
   H2O + Hesperetin 3-O-Glucuronide (Aglycone Of Hesperidin) → D-glucuronate + Hesperetin  (cytosol)
   Genes: 1154834.3.741_56.peg

97. Hesperetin 3-O-Glucuronide 7-Sulfate beta-glucuronidase
   H2O + Hesperetin 3-O-Glucuronide 7-Sulfate → D-glucuronate + H+ + Hesperetin 7-O-Sulfate  (cytosol)
   Genes: 1154834.3.741_56.peg

98. Hesperetin 7-O-Glucuronide 3-Sulfate beta-glucuronidase
   H2O + Hesperetin 7-O-Glucuronide 3-Sulfate → D-glucuronate + H+ + Hesperetin 3-O-Sulfate  (cytosol)
   Genes: 1154834.3.741_56.peg

99. ibuprofen acyl glucuronide beta-glucuronidase
   H2O + ibuprofen acyl glucuronide → D-glucuronate + H+ + ibuprofen-S  (cytosol)
   Genes: 1154834.3.741_56.peg

100. Indomethacin Glucuronide beta-glucuronidase
   H2O + Indomethacin Glucuronide → D-glucuronate + H+ + Indomethacin  (cytosol)
   Genes: 1154834.3.741_56.peg

101. Indanyl Glucuronide M1 beta-glucuronidase
   H2O + Indanyl Glucuronide M1 → D-glucuronate + H+ + Indinavir  (cytosol)
   Genes: 1154834.3.741_56.peg

102. Isosorbide 5-Mononitrate 2-Beta-D-Glucuronide beta-glucuronidase
   H2O + Isosorbide 5-Mononitrate 2-Beta-D-Glucuronide → D-glucuronate + Isosorbide 5-Mononitrate  (cytosol)
   Genes: 1154834.3.741_56.peg

103. Ketoprofen Glucuronide beta-glucuronidase
   H2O + Ketoprofen Glucuronide → D-glucuronate + H+ + Ketoprofen (2-(3-Benzoylphenyl)Propionic Acid)  (cytosol)
   Genes: 1154834.3.741_56.peg

104. Losartan-N1-glucuronide beta-glucuronidase
   H2O + Losartan-N1-glucuronide → D-glucuronate + H+ + Losartan  (cytosol)
   Genes: 1154834.3.741_56.peg

105. Losartan-M4 (glucuronide derivative) beta-glucuronidase
   H2O + Losartan-M4 (glucuronide derivative) → D-glucuronate + H+ + Losartan-E3174/ losartan-M6  (cytosol)
   Genes: 1154834.3.741_56.peg

106. Losartan-N2-glucuronide / Losartan-M7 beta-glucuronidase
   H2O + Losartan-N2-glucuronide / Losartan-M7 → D-glucuronate + H+ + Losartan  (cytosol)
   Genes: 1154834.3.741_56.peg

107. Midazolam-glucuronide beta-glucuronidase
   H2O + Midazolam-Glucuronide → D-glucuronate + H+ + Midazolam  (cytosol)
   Genes: 1154834.3.741_56.peg

108. Midazolam Glucuronide beta-glucuronidase
   H2O + Midazolam Glucuronide → D-glucuronate + Midazolam  (cytosol)
   Genes: 1154834.3.741_56.peg

109. Misonidazole Glucuronide beta-glucuronidase
   H2O + Misonidazole Glucuronide → D-glucuronate + Misonidazole  (cytosol)
   Genes: 1154834.3.741_56.peg

110. Morphine 3-Glucuronide beta-glucuronidase
   H2O + Morphine 3-Glucuronide → D-glucuronate + H+ + Morphine  (cytosol)
   Genes: 1154834.3.741_56.peg

111. Morphine 6-Glucuronide beta-glucuronidase
   H2O + Morphine 6-Glucuronide → D-glucuronate + H+ + Morphine  (cytosol)
   Genes: 1154834.3.741_56.peg

112. Metronidazole Beta-D-Glucuronide beta-glucuronidase
   H2O + Metronidazole Beta-D-Glucuronide → D-glucuronate + Metronidazole  (cytosol)
   Genes: 1154834.3.741_56.peg

113. Nisoldipine (M5) Glucuronide beta-glucuronidase
   H2O + Nisoldipine (M5) Glucuronide → D-glucuronate + H+ + Nisoldipine (M5)  (cytosol)
   Genes: 1154834.3.741_56.peg

114. Norverapamil Glucuronide beta-glucuronidase
   H2O + H+ + Norverapamil Glucuronide → D-glucuronate + Norverapamil  (cytosol)
   Genes: 1154834.3.741_56.peg

115. Nitrazepam Microbiota nitroreduction
   3 H+ + 3 NADPH + Nitrazepam, Benzalin, Neozepam ⇌ 7-Amino Nitrozepam + 2 H2O + 3 NADP+  (cytosol)
   Genes: 1154834.3.1990.peg

116. N-Hydroxylated Phenacetin Glucuronide beta-glucuronidase
   N-Hydroxylated Phenacetin Glucuronide + H2O → N-Hydroxylated Phenacetin + D-glucuronate  (cytosol)
   Genes: 1154834.3.741_56.peg

117. O-Desmethylepigalantamine Glucuronide beta-glucuronidase
   H2O + O-Desmethylepigalantamine Glucuronide → D-glucuronate + O-Desmethylepigalantamine  (cytosol)
   Genes: 1154834.3.741_56.peg

118. O-Desmethylgalantamine Glucuronide beta-glucuronidase
   H2O + O-Desmethylgalantamine Glucuronide → D-glucuronate + O-Desmethylgalantamine  (cytosol)
   Genes: 1154834.3.741_56.peg

119. Etravarine Monohydroxylated Glucuronide (M7) beta-glucuronidase
   H2O + Etravarine Monohydroxylated Glucuronide (M7) → D-glucuronate + H+ + Etravarine Monohydroxylated (M1, M2, M3)  (cytosol)
   Genes: 1154834.3.741_56.peg

120. Phenobarbital O-Glucuronide beta-glucuronidase
   H2O + Phenobarbital O-Glucuronide → D-glucuronate + P-Hydroxyphenobarbital  (cytosol)
   Genes: 1154834.3.741_56.peg

121. 3-(3-Hydroxyphenyl)Propionate Glucuronide beta-glucuronidase
   H2O + 3-(3-Hydroxyphenyl)Propionate Glucuronide → D-glucuronate + p-hydroxyphenylpropionic acid  (cytosol)
   Genes: 1154834.3.741_56.peg

122. Phenacetin Glucuronide beta-glucuronidase
   H2O + Phenacetin Glucuronide → N-Hydroxylated Phenacetin + D-glucuronate  (cytosol)
   Genes: 1154834.3.741_56.peg

123. Probenecid Acyl Beta-D-Glucuronide beta-glucuronidase
   H2O + Probenecid Acyl Beta-D-Glucuronide → D-glucuronate + H+ + Probenecid  (cytosol)
   Genes: 1154834.3.741_56.peg

124. Prontosil Glucuronide beta-glucuronidase
   H2O + Prontosil Glucuronide → D-glucuronate + Prontosil  (cytosol)
   Genes: 1154834.3.741_56.peg

125. Propranolol Glucuronide beta-glucuronidase
   H2O + Propranolol Glucuronide → D-glucuronate + Propranolol  (cytosol)
   Genes: 1154834.3.741_56.peg

126. Paroxetine Mii Glucuronide beta-glucuronidase
   H2O + Paroxetine Mii Glucuronide → D-glucuronate + H+ + Paroxetine Mii  (cytosol)
   Genes: 1154834.3.741_56.peg

127. Paroxetine Mi Glucuronide beta-glucuronidase
   H2O + Paroxetine Mi Glucuronide → D-glucuronate + H+ + Paroxetine Mi  (cytosol)
   Genes: 1154834.3.741_56.peg

128. pitavastatin-glucuronide beta-glucuronidase
   2 H2O + pitavastatin-glucuronide → 2 D-glucuronate + 2 H+ + pitavastatin  (cytosol)
   Genes: 1154834.3.741_56.peg

129. pravastatin glucuronide beta-glucuronidase
   H2O + pravastatin glucuronide → D-glucuronate + pravastatin  (cytosol)
   Genes: 1154834.3.741_56.peg

130. Lactam N-Glucuronide Of R406 beta-glucuronidase
   H2O + Lactam N-Glucuronide Of R406 → D-glucuronate + H+ + R406  (cytosol)
   Genes: 1154834.3.741_56.peg

131. Glucuronide R529 beta-glucuronidase
   H2O + Glucuronide R529 → D-glucuronate + H+ + R529  (cytosol)
   Genes: 1154834.3.741_56.peg

132. Regorafenib-glucuronide beta-glucuronidase
   H2O + regorafenib-N-ß-glucuronide → D-glucuronate + H+ + Regorafenib  (cytosol)
   Genes: 1154834.3.741_56.peg

133. Repaglinide Acyl-Beta-D-Glucuronide beta-glucuronidase
   H2O + Repaglinide Acyl-Beta-D-Glucuronide → D-glucuronate + H+ + Repaglinide  (cytosol)
   Genes: 1154834.3.741_56.peg

134. SKF 104557 Carbamyl Glucuronide beta-glucuronidase
   H2O + SKF 104557 Carbamyl Glucuronide → CO2 + D-glucuronate + H+ + SKF 104557 (N-Despropyl Ropinirole)  (cytosol)
   Genes: 1154834.3.741_56.peg

135. SKF 96990 Glucuronide beta-glucuronidase
   H2O + SKF 96990 Glucuronide → D-glucuronate + SKF 96990  (cytosol)
   Genes: 1154834.3.741_56.peg

136. SKF 89124 Glucuronide beta-glucuronidase
   H2O + SKF 89124 Glucuronide → D-glucuronate + Hydroxy Ropinirole  (cytosol)
   Genes: 1154834.3.741_56.peg

137. rosuvastatin-glucuronide beta-glucuronidase
   2 H2O + rosuvastatin-glucuronide → 2 D-glucuronate + 2 H+ + rosuvastatin  (cytosol)
   Genes: 1154834.3.741_56.peg

138. R-6-Hydroxywarfarin Glucuronate beta-glucuronidase
   R-6-Hydroxywarfarin Glucuronate + H2O → R-6-Hydroxywarfarin + D-glucuronate + 2 H+  (cytosol)
   Genes: 1154834.3.741_56.peg

139. R-7-Hydroxy Warfarin Glucuronate beta-glucuronidase
   R-7-Hydroxy Warfarin Glucuronate + H2O → R-7-Hydroxywarfarin + D-glucuronate + 2 H+  (cytosol)
   Genes: 1154834.3.741_56.peg

140. R-8-Hydroxywarfarin Glucuronate beta-glucuronidase
   R-8-Hydroxywarfarin Glucuronate + H2O → R-8-Hydroxywarfarin + D-glucuronate + 2 H+  (cytosol)
   Genes: 1154834.3.741_56.peg

141. SCH 488128 beta-glucuronidase
   H2O + SCH 488128 → Ezetimibe + D-glucuronate  (cytosol)
   Genes: 1154834.3.741_56.peg

142. SCH 57871 Glucuronide beta-glucuronidase
   H2O + SCH 57871 Glucuronide → D-glucuronate + SCH 57871  (cytosol)
   Genes: 1154834.3.741_56.peg

143. Nw 1689 Acyl Glucuronide beta-glucuronidase
   H2O + Nw 1689 Acyl Glucuronide → D-glucuronate + H+ + Nw 1689 (N-Dealkylated Safinamide)  (cytosol)
   Genes: 1154834.3.741_56.peg

144. Sulfathiazole Glucuronide beta-glucuronidase
   H2O + Sulfathiazole Glucuronide → D-glucuronate + Sulfathiazole  (cytosol)
   Genes: 1154834.3.741_56.peg

145. simvastatin-acyl-glucuronide beta-glucuronidase
   H2O + simvastatin-acyl-glucuronide → D-glucuronate + H+ + simvastatin dihydroxy acid form  (cytosol)
   Genes: 1154834.3.741_56.peg

146. 2-Sulfamoylacetylphenol Glucuronide beta-glucuronidase
   H2O + 2-Sulfamoylacetylphenol Glucuronide → D-glucuronate + H+ + 2-Sulfamoylacetylphenol  (cytosol)
   Genes: 1154834.3.741_56.peg

147. SN38 glucuronide beta-glucuronidase
   H2O + SN38 glucuronide → D-glucuronate + H+ + SN-38  (cytosol)
   Genes: 1154834.3.741_56.peg

148. Sulfinpyrazone Glucuronide beta-glucuronidase
   H2O + Sulfinpyrazone Glucuronide → D-glucuronate + Sulfinpyrazone  (cytosol)
   Genes: 1154834.3.741_56.peg

149. Sulfinpyrazone Sulfone Glucuronide beta-glucuronidase
   H2O + Sulfinpyrazone Sulfone Glucuronide → D-glucuronate + Sulfinpyrazone Sulfone  (cytosol)
   Genes: 1154834.3.741_56.peg

150. Sitagliptin M3 (Ether Glucuronide Conjugate Of A Hydroxylated Derivative) beta-glucuronidase
   H2O + Sitagliptin M3 (Ether Glucuronide Conjugate Of A Hydroxylated Derivative) → D-glucuronate + Sitagliptin  (cytosol)
   Genes: 1154834.3.741_56.peg

151. Sitagliptin M4 (N-Carbomyl Glucuronide Conjugate) beta-glucuronidase
   H2O + H+ + Sitagliptin M4 (N-Carbomyl Glucuronide Conjugate) → CO2 + D-glucuronate + Sitagliptin  (cytosol)
   Genes: 1154834.3.741_56.peg

152. S-4-Hydroxywarfarin Glucuronate beta-glucuronidase
   S-4-Hydroxywarfarin Glucuronate + H2O → S-4-Hydroxywarfarin + D-glucuronate + 2 H+  (cytosol)
   Genes: 1154834.3.741_56.peg

153. S-6-Hydroxywarfarin Glucuronate beta-glucuronidase
   S-6-Hydroxywarfarin Glucuronate + H2O → S-6-Hydroxywarfarin + D-glucuronate + 2 H+  (cytosol)
   Genes: 1154834.3.741_56.peg

154. N-(2-Methyl-3-Chlorophenyl)-Anthranilic Acid beta-glucuronidase
   H2O + N-(2-Methyl-3-Chlorophenyl)-Anthranilic Acid → D-glucuronate + H+ + Tolfenamic Acid  (cytosol)
   Genes: 1154834.3.741_56.peg

155. Troglitazone Glucuronide beta-glucuronidase
   H2O + Troglitazone Glucuronide → D-glucuronate + Troglitazone  (cytosol)
   Genes: 1154834.3.741_56.peg

156. N-(2-Hydroxymethyl-3-Chlorophenyl)-Anthranilic Acid beta-glucuronidase
   H2O + N-(2-Hydroxymethyl-3-Chlorophenyl)-Anthranilic Acid → D-glucuronate + H+ + Tolfenamic Acid 2  (cytosol)
   Genes: 1154834.3.741_56.peg

157. N-(2-Hydroxymethyl-3-Chloro-4-Hydroxyphenyl)-Anthranilic Acid beta-glucuronidase
   H2O + N-(2-Hydroxymethyl-3-Chloro-4-Hydroxyphenyl)-Anthranilic Acid → D-glucuronate + H+ + Tolfenamic Acid 2A  (cytosol)
   Genes: 1154834.3.741_56.peg

158. N-(2-Formyl-3-Chlorophenyl) Anthranilic Acid beta-glucuronidase
   H2O + N-(2-Formyl-3-Chlorophenyl) Anthranilic Acid → D-glucuronate + H+ + Tolfenamic Acid 3  (cytosol)
   Genes: 1154834.3.741_56.peg

159. Tolfenamic Acid M4A beta-glucuronidase
   H2O + Tolfenamic Acid M4A → D-glucuronate + H+ + Tolfenamic Acid 1A  (cytosol)
   Genes: 1154834.3.741_56.peg

160. N-(2-Methyl-3- Chloro-4-Hydroxyphenyl)-Anthranilic Acid beta-glucuronidase
   H2O + N-(2-Methyl-3- Chloro-4-Hydroxyphenyl)-Anthranilic Acid → D-glucuronate + H+ + Tolfenamic Acid 1A  (cytosol)
   Genes: 1154834.3.741_56.peg

161. Tolfenamic Acid M5A beta-glucuronidase
   H2O + Tolfenamic Acid M5A → D-glucuronate + Tolfenamic Acid 1B  (cytosol)
   Genes: 1154834.3.741_56.peg

162. Tolfenamic Acid M5B beta-glucuronidase
   H2O + Tolfenamic Acid M5B → D-glucuronate + N-(2-Methyl-3-Chloro-5-Hydroxyphenyl)-Anthranilic Acid  (cytosol)
   Genes: 1154834.3.741_56.peg

163. N-(2-Methyl-3-Chloro-5-Hydroxyphenyl)-Anthranilic Acid beta-glucuronidase
   H2O + N-(2-Methyl-3-Chloro-5-Hydroxyphenyl)-Anthranilic Acid → D-glucuronate + H+ + Tolfenamic Acid 1B  (cytosol)
   Genes: 1154834.3.741_56.peg

164. N-(2-Carboxy-3-Chlorophenyl)-Anthranilic Acid beta-glucuronidase
   H2O + N-(2-Carboxy-3-Chlorophenyl)-Anthranilic Acid → D-glucuronate + H+ + Tolfenamic Acid 4  (cytosol)
   Genes: 1154834.3.741_56.peg

165. N-(2-Methyl-3-Chloro-4-Metoxyphenyl)-Anthranilic Acid beta-glucuronidase
   H2O + N-(2-Methyl-3-Chloro-4-Metoxyphenyl)-Anthranilic Acid → D-glucuronate + H+ + Tolfenamic Acid 1X  (cytosol)
   Genes: 1154834.3.741_56.peg

166. Telmisartan Glucuronide beta-glucuronidase
   H2O + Telmisartan Glucuronide → D-glucuronate + H+ + Telmisartan  (cytosol)
   Genes: 1154834.3.741_56.peg

167. Tolcapone N-Acetyl Amino Glucuronide beta-glucuronidase
   H2O + Tolcapone N-Acetyl Amino Glucuronide → D-glucuronate + Tolcapone N-Acetyl Amino Metabolite  (cytosol)
   Genes: 1154834.3.741_56.peg

168. Tolcapone Amine Glucuronide beta-glucuronidase
   H2O + Tolcapone Amine Glucuronide → D-glucuronate + Tolcapone Amine Derivative  (cytosol)
   Genes: 1154834.3.741_56.peg

169. Tolcapone 3-Beta-D-Glucuronide beta-glucuronidase
   H2O + Tolcapone 3-Beta-D-Glucuronide → D-glucuronate + Tolcapone  (cytosol)
   Genes: 1154834.3.741_56.peg

170. Tempol 1-O-Glucuronide And 4-O-Glucoside beta-glucuronidase
   H2O + Tempol 1-O-Glucuronide And 4-O-Glucoside → D-glucuronate + H+ + Tempol 4-O-Glucoside  (cytosol)
   Genes: 1154834.3.741_56.peg

171. Tempol 4-O-Glucuronide beta-glucuronidase
   H2O + Tempol 4-O-Glucuronide → D-glucuronate + H+ + Tempol Hydroxylamine  (cytosol)
   Genes: 1154834.3.741_56.peg

172. thiomethyl-sulphoxide-acetaminophen-glucuronide beta-glucuronidase
   H2O + thiomethyl-sulphoxide-acetaminophen-glucuronide → D-glucuronate + thiomethyl-sulphoxide-conjugate-acetaminophen  (cytosol)
   Genes: 1154834.3.741_56.peg

173. Eltrombopag M3 (Glucuronide Conjugate) beta-glucuronidase
   2 S-Adenosyl-L-homocysteine + Eltrombopag M3 (Glucuronide Conjugate) + 4 H+ + 2 NADH → 2 S-Adenosyl-L-methionine + D-glucuronate + 2 NAD+ + Sb-611855 (Intermediate Of M3)  (cytosol)
   Genes: 1154834.3.741_56.peg

174. glucuronide-conjugate of 3-methoxy-acetaminophen beta-glucuronidase
   S-Adenosyl-L-methionine + glucuronide-conjugate of 3-methoxy-acetaminophen + H2O → 3-methoxy-acetaminophen + S-Adenosyl-L-homocysteine + D-glucuronate + H+  (cytosol)
   Genes: 1154834.3.741_56.peg

Subsystem: Drug metabolism